Lactobacillus plantarum strain HFC8 (Tjmoutinho/Lactobacillus): Tryptophan metabolism
Organism: Lactiplantibacillus plantarum
3 reactions and 2 genes.
The model file names no subsystems; reactions are grouped by the subsystem or pathway that their identifiers have in BiGG, VMH, KEGG or MetaCyc, so a group may be only a fragment of its pathway.

- H2O + NADP + 5-(2'-Formylethyl)-4,6-dihydroxypicolinate <=> NADPH + 2 H+ + 5-(2'-Carboxyethyl)-4,6-dihydroxypicolinate in the cytosol. rxn03366 (EC 1.2.1.-), encoded by 1590_._154_._peg_._1027.
- H2O + NAD + 5-(2'-Formylethyl)-4,6-dihydroxypicolinate <=> NADH + 2 H+ + 5-(2'-Carboxyethyl)-4,6-dihydroxypicolinate in the cytosol. rxn03365 (EC 1.2.1.-), encoded by 1590_._154_._peg_._1027.
- H2O + Indole-3-acetamide => NH3 + Indoleacetate in the cytosol. Indole-3-acetamide amidohydrolase (EC 3.5.1.4), encoded by 1590_._154_._peg_._2228.

Genes: 1590_._154_._peg_._1027, 1590_._154_._peg_._2228